Biotin metabolism in Chlorobium phaeobacteroides DSM 266
Subsystem of AGORA2 Chlorobium phaeobacteroides DSM 266, a genome-scale metabolic model of Chlorobium phaeobacteroides DSM 266, version 2.01. It holds 5 reactions and 9 genes.

1. 8-amino-7-oxononanoate synthase, EC 2.3.1.47
   L-alanine + H+ + Pimeloyl-CoA ⇌ 8-Amino-7-oxononanoate + CO2 + CoA  (cytosol)
   Genes: CPHA266_RS00600 or CPHA266_RS10150

2. adenosylmethionine-8-amino-7-oxononanoate transaminase, EC 2.6.1.62
   8-Amino-7-oxononanoate + S-Adenosyl-L-methionine ⇌ S-Adenosyl-4-methylthio-2-oxobutanoate + 7,8-Diaminononanoate  (cytosol)
   Genes: CPHA266_RS00620

3. dethiobiotin synthase, EC 6.3.3.3
   ATP + CO2 + 7,8-Diaminononanoate → ADP + Dethiobiotin + 3 H+ + phosphate  (cytosol)
   Genes: CPHA266_RS00615

4. Biotin synthase, EC 2.8.1.6
   S-Adenosyl-L-methionine + Dethiobiotin + Sulfur → Biotin + 5-Deoxyadenosine + H+ + L-methionine  (cytosol)
   Genes: CPHA266_RS00595 or CPHA266_RS09915

5. biotin-carboxyl-carrier-protein:carbon-dioxide ligase (ADP-forming)
   Holocarboxylase (biotin covalent bound to Lys residue of apoC) + ATP + Bicarbonate → ADP + Carboxybiotin-carboxyl-carrier protein + H+ + phosphate  (cytosol)
   Genes: CPHA266_RS01225 and CPHA266_RS01230 and unknown gene and CPHA266_RS00590

Genes: CPHA266_RS00620, CPHA266_RS00600, CPHA266_RS10150, CPHA266_RS01225, CPHA266_RS01230, CPHA266_RS00590, CPHA266_RS00595, CPHA266_RS09915, CPHA266_RS00615